One subsystem of AGORA 1.03 Tatumella ptyseos ATCC 33301, a genome-scale metabolic model of Tatumella ptyseos ATCC 33301: 3 reactions and 2 genes.

- carbon dioxide + Water <=> proton + Bicarbonate in the cytosol. Carboxylic Acid Dissociation, encoded by g.206562.CDS.1132.
- Water + triphosphate(5-) => proton + hydrogenphosphate + Diphosphate in the cytosol. Inorganic Triphosphatase (EC 3.6.1.25), no gene assigned.
- Hydrogen peroxide + methanol => formaldehyde + 2 Water in the cytosol. Peroxidase (Multiple Substrates) (EC 1.11.1.21, 1.11.1.6, 1.11.1.7), encoded by g.206562.CDS.1842.

Genes: g.206562.CDS.1132, g.206562.CDS.1842

Subsystem: Miscellaneous